Transport [c, lp] in Saccharomyces cerevisiae S288C
Subsystem of The Consensus Genome-Scale Metabolic Model of Yeast (hongzhonglu/digital_cell_course), a genome-scale metabolic model of Saccharomyces cerevisiae S288C. It holds 34 reactions.

reaction | equation | compartment | EC | gene rule | PMID
r_1759: ergosterol transport | ergosterol [cytoplasm] <-> ergosterol [lipid particle] | several | - | - | -
r_1827: H+ diffusion | H+ [cytoplasm] <-> H+ [lipid particle] | several | - | - | -
r_2125: coenzyme A: cytoplasm to LP | coenzyme A [cytoplasm] <-> coenzyme A [lipid particle] | several | - | - | 22672422
r_3571: hexadecanoate (n-C16:0) transport, cytoplasm-lipid particle | palmitate [cytoplasm] <-> palmitate [lipid particle] | several | - | - | -
r_3572: hexadecenoate (n-C16:1) transport, cytoplasm-lipid particle | palmitoleate [cytoplasm] <-> palmitoleate [lipid particle] | several | - | - | -
r_3573: octadecanoate (n-C18:0) transport, cytoplasm-lipid particle | stearate [cytoplasm] <-> stearate [lipid particle] | several | - | - | -
r_3574: octadecenoate (n-C18:1) transport, cytoplasm-lipid particle | oleate [cytoplasm] <-> oleate [lipid particle] | several | - | - | -
r_3575: lauroyl-CoA transport, cytoplasm-lipid particle | lauroyl-CoA [cytoplasm] <-> lauroyl-CoA [lipid particle] | several | - | - | -
r_3576: myristoyl-CoA transport, cytoplasm-lipid particle | myristoyl-CoA [cytoplasm] <-> myristoyl-CoA [lipid particle] | several | - | - | -
r_3577: palmitoyl-CoA transport, cytoplasm-lipid particle | palmitoyl-CoA [cytoplasm] <-> palmitoyl-CoA [lipid particle] | several | - | - | -
r_3578: palmitoleoyl-CoA transport, cytoplasm-lipid particle | palmitoleoyl-CoA(4-) [cytoplasm] <-> palmitoleoyl-CoA(4-) [lipid particle] | several | - | - | -
r_3579: stearoyl-CoA transport, cytoplasm-lipid particle | stearoyl-CoA [cytoplasm] <-> stearoyl-CoA [lipid particle] | several | - | - | -
r_3580: oleoyl-CoA transport, cytoplasm-lipid particle | oleoyl-CoA [cytoplasm] <-> oleoyl-CoA [lipid particle] | several | - | - | -
r_3581: glycerol 3-phosphate transport, cytoplasm-lipid particle | glycerol 3-phosphate [cytoplasm] <-> glycerol 3-phosphate [lipid particle] | several | - | - | -
r_3582: dihydroxyacetone phosphate transport, cytoplasm-lipid particle | dihydroxyacetone phosphate [cytoplasm] <-> dihydroxyacetone phosphate [lipid particle] | several | - | - | -
r_3583: NADPH transport, cytoplasm-lipid particle | NADPH [cytoplasm] <-> NADPH [lipid particle] | several | - | - | -
r_3584: NADP(+) transport, cytoplasm-lipid particle | NADP(+) [cytoplasm] <-> NADP(+) [lipid particle] | several | - | - | -
r_3585: ATP transport, cytoplasm-lipid particle | ATP [cytoplasm] <-> ATP [lipid particle] | several | - | - | -
r_3586: AMP transport, cytoplasm-lipid particle | AMP [cytoplasm] <-> AMP [lipid particle] | several | - | - | -
r_3587: diphosphate transport, cytoplasm-lipid particle | diphosphate [cytoplasm] <-> diphosphate [lipid particle] | several | - | - | -
r_3588: diglyceride (1-16:0, 2-16:1) transport, cytoplasm-lipid particle | diglyceride (1-16:0, 2-16:1) [cytoplasm] <-> diglyceride (1-16:0, 2-16:1) [lipid particle] | several | - | - | -
r_3589: diglyceride (1-16:1, 2-16:1) transport, cytoplasm-lipid particle | diglyceride (1-16:1, 2-16:1) [cytoplasm] <-> diglyceride (1-16:1, 2-16:1) [lipid particle] | several | - | - | -
r_3590: diglyceride (1-18:0, 2-16:1) transport, cytoplasm-lipid particle | diglyceride (1-18:0, 2-16:1) [cytoplasm] <-> diglyceride (1-18:0, 2-16:1) [lipid particle] | several | - | - | -
r_3591: diglyceride (1-18:1, 2-16:1) transport, cytoplasm-lipid particle | diglyceride (1-18:1, 2-16:1) [cytoplasm] <-> diglyceride (1-18:1, 2-16:1) [lipid particle] | several | - | - | -
r_3592: diglyceride (1-16:0, 2-18:1) transport, cytoplasm-lipid particle | diglyceride (1-16:0, 2-18:1) [cytoplasm] <-> diglyceride (1-16:0, 2-18:1) [lipid particle] | several | - | - | -
r_3593: diglyceride (1-16:1, 2-18:1) transport, cytoplasm-lipid particle | diglyceride (1-16:1, 2-18:1) [cytoplasm] <-> diglyceride (1-16:1, 2-18:1) [lipid particle] | several | - | - | -
r_3594: diglyceride (1-18:0, 2-18:1) transport, cytoplasm-lipid particle | diglyceride (1-18:0, 2-18:1) [cytoplasm] <-> diglyceride (1-18:0, 2-18:1) [lipid particle] | several | - | - | -
r_3595: diglyceride (1-18:1, 2-18:1) transport, cytoplasm-lipid particle | diglyceride (1-18:1, 2-18:1) [cytoplasm] <-> diglyceride (1-18:1, 2-18:1) [lipid particle] | several | - | - | -
r_3596: H2O transport, cytoplasm-lipid particle | H2O [cytoplasm] <-> H2O [lipid particle] | several | - | - | -
r_3597: glycerol transport, lipid particle-cytoplasm | glycerol [lipid particle] <-> glycerol [cytoplasm] | several | - | - | -
r_3598: docosanoyl-CoA transport, lipid particle-cytoplasm | docosanoyl-CoA [lipid particle] <-> docosanoyl-CoA [cytoplasm] | several | - | - | -
r_3599: tetracosanoyl-CoA transport, lipid particle-cytoplasm | tetracosanoyl-CoA [lipid particle] <-> tetracosanoyl-CoA [cytoplasm] | several | - | - | -
r_3600: hexacosanoyl-CoA transport, lipid particle-cytoplasm | hexacosanoyl-CoA [lipid particle] <-> hexacosanoyl-CoA [cytoplasm] | several | - | - | -
r_4604: farnesyl diphosphate transport | farnesyl diphosphate [cytoplasm] <-> farnesyl diphosphate [lipid particle] | several | - | - | -